One subsystem of creinhardtii_no_underscores (svooss/iSO1949_N_oceanica-GEM), a genome-scale metabolic model of Chlamydomonas reinhardtii: 14 reactions and 17 genes.

reaction | equation | compartment | EC | gene rule | PMID
serine C-palmitoyltransferase | Palmitoyl-CoA (n-C16:0CoA) + L-Serine + H+ => 3-Dehydrosphinganine + CoA + CO2 | cytosol | 2.3.1.50 | Cre03.g146507.t1.1 and Cre04.g230144.t1.1 | -
3-dehydrosphinganine reductase | 3-Dehydrosphinganine + NADPH + H+ => Sphinganine + NADP+ | cytosol | 1.1.1.102 | Cre17.g702750.t1.2 | -
sphinganine oxidoreductase | Sphinganine + FAD <=> FADH2 + Sphingosine | cytosol | - | Cre12.g528550.t1.1 or Cre17.g720950.t1.1 | -
sphingosine kinase | Sphingosine + ATP => Sphingosine 1-phosphate + ADP + H+ | cytosol | - | Cre12.g530550.t1.1 or Cre10.g448650.t1.1 or Cre09.g393691.t1.1 | -
sphingosine 1-phosphate aldolase | Sphingosine 1-phosphate => Ethanolamine phosphate + Hexadecenal | cytosol | - | Cre03.g155051.t1.1 | -
Palmitoyl-CoA:sphingosine N-acyltransferase | Palmitoyl-CoA (n-C16:0CoA) + Sphingosine => CoA + Ceramide + H+ | cytosol | - | Cre17.g726400.t1.1 or Cre09.g401100.t1.2 or Cre12.g514300.t1.2 or Cre12.g504050.t1.1 or Cre12.g514000.t1.2 or Cre09.g400516.t1.1 | -
Ceramide amidohydrolase | Ceramide + H2O => Hexadecanoate (n-C16:0) + Sphingosine | cytosol | - | Cre05.g236500.t1.1 | -
sphinganine oxygen oxidoreductase (NADPH, 4-hydroxylating) | Sphinganine + NADPH + H+ + O2 => Phytosphingosine + NADP+ + H2O | cytosol | 1.14.13.169 | Cre02.g103500.t1.2 | -
sphinganine kinase | ATP + Sphinganine => ADP + Sphinganine 1-phosphate + H+ | cytosol | 2.7.1.91 | Cre12.g530550.t1.1 or Cre10.g448650.t1.1 or Cre09.g393691.t1.1 | -
sphinganine 1-phosphate aldolase | Sphinganine 1-phosphate => Ethanolamine phosphate + Hexadecanal | cytosol | - | Cre03.g155051.t1.1 | -
Palmitoyl-CoA:sphingosine N-acyltransferase | Palmitoyl-CoA (n-C16:0CoA) + Sphinganine => CoA + Dihydroceramide + H+ | cytosol | - | Cre17.g726400.t1.1 or Cre09.g401100.t1.2 or Cre12.g514300.t1.2 or Cre12.g504050.t1.1 or Cre12.g514000.t1.2 or Cre09.g400516.t1.1 | -
Dihydroceramide amidohydrolase | Dihydroceramide + H2O => Hexadecanoate (n-C16:0) + Sphinganine | cytosol | - | Cre05.g236500.t1.1 | -
sphinganine oxygen oxidoreductase (NADPH, 4-hydroxylating) | Dihydroceramide + NADPH + H+ + O2 => Phytoceramide + NADP+ + H2O | cytosol | - | Cre02.g103500.t1.2 | -
Phytoceramide amidohydrolase | Phytoceramide + H2O => Hexadecanoate (n-C16:0) + Phytosphingosine | cytosol | - | Cre05.g236500.t1.1 | -

Subsystem: Sphingolipid metabolism